585528.6 (emmamglass/bacterialvaginosis_interactions): Glyoxylate and dicarboxylate metabolism
Organism: Gardnerella vaginalis ATCC 14018 = JCM 11026
5 reactions and 4 genes.
The model file names no subsystems; reactions are grouped by the subsystem or pathway that their identifiers have in BiGG, VMH, KEGG or MetaCyc, so a group may be only a fragment of its pathway.
Gene identifiers with a prefix, such as cgy:CGLY_10085, appear to be sequence matches in KEGG and can belong to other species.

1. Phosphoglycolate Phosphatase, Glyoxysomal (rxn35247_c), EC 3.1.3.18
   2-Phosphoglycolate + H2O → Glycolate + Phosphate  (cytosol)
   Genes: cgy:CGLY_10085 or gvg:HMPREF0421_20820

2. 1,2-Ethanediol:Nad+ Oxidoreductase (rxn01305_c), EC 1.1.1.77
   1,2-Ethanediol + NAD ⇌ NADH + H+ + Glycolaldehyde  (cytosol)
   Genes: gvh:HMPREF9231_0868

3. Formyltetrahydrofolate Hydrolase (rxn32194_c), EC 3.5.1.10
   H2O + 10-Formyltetrahydrofolate ⇌ Formate + H+ + Tetrahydrofolate  (cytosol)
   Genes: hae:halTADL_3051

4. Isocitrate Glyoxylate-Lyase (Succinate-Forming) (rxn00336_c), EC 4.1.3.1
   Isocitrate ⇌ Succinate + Glyoxalate  (cytosol)

5. 3-Oxalomalate Glyoxylate-Lyase (Oxaloacetate-Forming) (rxn00334_c), EC 4.1.3.13
   3-Oxalomalate ⇌ Oxaloacetate + Glyoxalate  (cytosol)